Organism: Roseburia intestinalis L1-82
Category: Metabolite Pathway / Metabolic
Propagated by homology from SMP0653491

Description:
The metabolism of 1-Acyl-sn-glycero-3-phosphoethanolamine compounds represents a tightly coordinated sequence of biosynthetic and degradative processes that connect lipid metabolism with central carbon pathways such as glycolysis. The pathway typically begins with the formation of glycerol 3-phosphate, generated through the NADPH-dependent reduction of dihydroxyacetone phosphate (DHAP) by glycerol-3-phosphate dehydrogenase, linking the lipid pathway to glycolytic intermediates. This glycerol 3-phosphate then serves as a foundational scaffold for phospholipid biosynthesis. In the first acylation step, glycerol-3-phosphate acyltransferase transfers an acyl group from a corresponding acyl-CoA (such as lauroyl-, myristoyl-, or palmitoyl-CoA) to the sn-1 position, producing a lysophosphatidic acid (LysoPA) species. A second acyl chain, typically unsaturated, is added at the sn-2 position by 1-acylglycerol-3-phosphate O-acyltransferase, forming a fully acylated phosphatidic acid (PA). This PA is then activated by CDP-diglyceride synthetase using cytidine triphosphate (CTP) to yield CDP-diacylglycerol (CDP-DG), a key intermediate in the biosynthesis of phospholipids. Through the action of phosphatidylserine synthase, L-serine is incorporated to form phosphatidylserine (PS), which is subsequently decarboxylated by phosphatidylserine decarboxylase to produce phosphatidylethanolamine (PE). This PE can then undergo N-acylation of its ethanolamine headgroup, catalyzed by phospholipase A1, which transfers an additional acyl group (often saturated) from an acyl-CoA to form 1-Acyl-sn-glycero-3-phosphoethanolamine (N-acyl-PE). At this point, the N-acyl-PE molecule may function as a membrane-associated signaling or structural lipid. However, it can also be routed back into central metabolism. Glycerophosphoryl diester phosphodiesterase hydrolyzes the compound to yield 1-acyl-sn-glycerol 3-phosphate, ethanolamine, and a proton. The liberated ethanolamine is further catabolized by ethanolamine ammonia-lyase, which converts it into acetaldehyde and ammonia. Acetaldehyde is then oxidized by acetaldehyde dehydrogenase in the presence of NAD⁺ and Coenzyme A to form acetyl-CoA, a core metabolic intermediate that feeds directly into the TCA cycle or glycolysis via the acetyl-CoA.

Pathway: 1-Acyl-sn-glycero-3-phosphoethanolamine (N-C18:0) metabolism (SMP0677736)